Path2Models BMID000000142203: Benzoxazinoid biosynthesis
Organism: Bacillus thuringiensis HD-771
1 reaction and 1 gene.
The model assigns no subsystems; reactions are grouped by the KEGG pathway of their KEGG reaction, so a group may be only a fragment of its pathway. Arrows are two-way because the pipeline did not curate directions.

1. (1S,2R)-1-C-(indol-3-yl)glycerol 3-phosphate D-glyceraldehyde-3-phosphate-lyase, EC 4.1.2.8, 4.2.1.20
   indole + D-glyceraldehyde 3-phosphate <-> (1S,2R)-1-C-(indol-3-yl)glycerol 3-phosphate(2-)  (intracellular)
   Genes: BTG_14550